panAcinetobacter_pittii (opencobra/cobratoolbox): Unassigned
Organism: an organism or community that the file does not name
5 reactions and 9 genes.

1. Propanoate:CoA ligase (AMP-forming) irreversible
   ATP + H+ + Propionate → Propinol adenylate + Diphosphate  (cytosol)
   Genes: g.3519.peg.2062 or g.3519.peg.2207 or g.3519.peg.1653 or g.3519.peg.1885

2. Propinol Adenylate:Coa Ligase (AMP-Forming) Ec:6.2.1.17 Ec:6.2.1.1
   Propinol adenylate + CoA ⇌ AMP + H+ + Propanoyl-CoA  (cytosol)
   Genes: g.3519.peg.1885 or g.3519.peg.2062 or g.3519.peg.2207 or g.3519.peg.1653

3. ATP:(R)-Glycerate 3-Phosphotransferase Ec:2.7.1.31
   ATP + D-glycerate → 3-Phospho-D-glycerate + ADP + H+  (cytosol)
   Genes: g.3519.peg.1882

4. Isocitrate:NADP+ Oxidoreductase (Decarboxylating) Ec:1.1.1.42
   Isocitrate + NADP+ ⇌ oxalatosuccinate(3-) + H+ + NADPH  (cytosol)
   Genes: g.3519.peg.1297 or g.3519.peg.1341 or g.3519.peg.1472 or g.3519.peg.1714

5. Oxalosuccinate:NADP+ Oxidoreductase (Decarboxylating) Ec:1.1.1.42
   oxalatosuccinate(3-) + H+ → 2-Oxoglutarate + CO2  (cytosol)
   Genes: g.3519.peg.1297 or g.3519.peg.1472 or g.3519.peg.1341 or g.3519.peg.1714

Genes: g.3519.peg.1297, g.3519.peg.1472, g.3519.peg.1341, g.3519.peg.1714, g.3519.peg.1885, g.3519.peg.2062, g.3519.peg.2207, g.3519.peg.1653, g.3519.peg.1882